Glucosinolate biosynthesis in an organism or community that the file does not name
Subsystem of Automatically generated from KEGG database (SysBioChalmers/RAVEN), a genome-scale metabolic model of an organism or community that the file does not name. It holds 61 reactions.

1. L-leucine:2-oxoglutarate aminotransferase (R01090), EC 2.6.1.6, 2.6.1.42, 2.6.1.67
   2-Oxoglutarate + L-Leucine ⇌ L-Glutamate + 4MOP

2. L-valine:2-oxoglutarate aminotransferase (R01214), EC 2.6.1.6, 2.6.1.42
   2-Oxoglutarate + L-Valine ⇌ L-Glutamate + 3-Methyl-2-oxobutanoate

3. L-isoleucine:2-oxoglutarate aminotransferase (R02199), EC 2.6.1.42
   2-Oxoglutarate + L-Isoleucine ⇌ L-Glutamate + 3MOP

4. L-tryptophan,[reduced NADPH---hemoprotein reductase]:oxygen oxidoreductase (N-hydroxylating) (R08160), EC 1.14.14.156
   2 O2 + L-Tryptophan + 2 Reduced flavoprotein ⇌ 3 H2O + CO2 + 3-Indoleacetaldoxime + 2 Oxidized flavoprotein

5. indole-3-acetaldehyde-oxime,NADPH:oxidoreductase (R08168), EC 1.14.14.45
   NADPH + O2 + H+ + L-Cysteine + 3-Indoleacetaldoxime ⇌ 2 H2O + NADP + S-(Indolylmethylthiohydroximoyl)-L-cysteine

6. rxn12019 (R08170), EC 4.4.1.-
   H2O + S-(Indolylmethylthiohydroximoyl)-L-cysteine ⇌ NH3 + Pyruvate + Indolylmethylthiohydroximate

7. S-(phenylacetothiohydroximoyl)-L-cysteine phenylacetothiohydroximate-lyase (deaminating; pyruvate-forming) (R08654), EC 4.4.1.-
   H2O + S-(Phenylacetothiohydroximoyl)-L-cysteine ⇌ NH3 + Pyruvate + Phenylthioacetohydroximate

8. S-(hydroxyphenylacetothiohydroximoyl)-L-cysteine phenylacetothiohydroximate-lyase (deaminating; pyruvate-forming) (R08660), EC 4.4.1.-
   H2O + S-(Hydroxyphenylacetothiohydroximoyl)-L-cysteine ⇌ NH3 + Pyruvate + p-Hydroxyphenylacetothiohydroximate

9. S-(4-methylthiobutylthiohydroximoyl)-L-cysteine 4-methylthiobutylthiohydroximate-lyase (deaminating; pyruvate-forming) (R08667), EC 4.4.1.-
   H2O + S-(4-Methylthiobutylthiohydroximoyl)-L-cysteine ⇌ NH3 + Pyruvate + 4-Methylthiobutylthiohydroximate

10. UDP-glucose:4-methylthiobutylthiohydroximate S-beta-D-glucosyltransferase (R08668), EC 2.4.1.195
   UDP-glucose + 4-Methylthiobutylthiohydroximate ⇌ UDP + 3-Methylthiopropyl-desulfoglucosinolate

11. 3'-phosphoadenylyl-sulfate:3-methylthiopropyl-desulfoglucosinolate sulfotransferase (R08669), EC 2.8.2.-
   3-phosphoadenylylsulfate + 3-Methylthiopropyl-desulfoglucosinolate ⇌ Adenosine 3-5-bisphosphate + Glucoiberverin

12. 3'-phosphoadenylylsulfate:desulfoglucosinolate sulfotransferase (R03214), EC 2.8.2.24
   3-phosphoadenylylsulfate + Desulfoglucotropeolin ⇌ Adenosine 3-5-bisphosphate + Glucotropeolin

13. 3'-phosphoadenylyl-sulfate:indolylmethyl-desulfoglucosinolate sulfotransferase (R08167), EC 2.8.2.24
   3-phosphoadenylylsulfate + Indolylmethyl-desulfoglucosinolate ⇌ Adenosine 3-5-bisphosphate + Glucobrassicin

14. 3'-phosphoadenylyl-sulfate:desulfo-p-hydroxybenzylglucosinolate sulfotransferase (R08662), EC 2.8.2.-
   3-phosphoadenylylsulfate + p-Hydroxybenzyldesulphoglucosinolate ⇌ Adenosine 3-5-bisphosphate + Sinalbin

15. UDP-glucose:p-hydroxyphenylacetothiohydroximate S-beta-D-glucosyltransferase (R08661), EC 2.4.1.195
   UDP-glucose + p-Hydroxyphenylacetothiohydroximate → UDP + p-Hydroxybenzyldesulphoglucosinolate

16. UDPglucose:thiohydroximate S-beta-D-glucosyltransferase (R03213), EC 2.4.1.195
   UDP-glucose + Phenylthioacetohydroximate ⇌ UDP + Desulfoglucotropeolin

17. UDP-glucose:N-hydroxy-2-phenylethanethioamide S-beta-D-glucosyltransferase (R08164), EC 2.4.1.195
   UDP-glucose + Indolylmethylthiohydroximate ⇌ UDP + Indolylmethyl-desulfoglucosinolate

18. L-valine,[reduced NADPH---hemoprotein reductase]:oxygen oxidoreductase (N-hydroxylating) (R08663), EC 1.14.14.38
   2 O2 + L-Valine + 2 Reduced flavoprotein ⇌ 3 H2O + CO2 + 2 Oxidized flavoprotein + Isobutyraldehyde oxime

19. homomethionine,[NADPH---hemoprotein reductase]:oxygen oxidoreductase (R08665), EC 1.14.14.42
   2 O2 + 2 Reduced flavoprotein + Homomethionine ⇌ 3 H2O + CO2 + 2 Oxidized flavoprotein + 4-Methylthiobutanaldoxime

20. 4-methylthiobutanaldoxime,[reduced NADPH---hemoprotein reductase]:oxygen oxidoreductase (adding cysteine) (R08666), EC 1.14.14.43
   O2 + L-Cysteine + Reduced flavoprotein + 4-Methylthiobutanaldoxime ⇌ 2 H2O + Oxidized flavoprotein + S-(4-Methylthiobutylthiohydroximoyl)-L-cysteine

21. L-isoleucine,[reduced NADPH---hemoprotein reductase]:oxygen oxidoreductase (N-hydroxylating) (R09403), EC 1.14.14.39
   2 O2 + L-Isoleucine + 2 Reduced flavoprotein ⇌ 3 H2O + CO2 + 2 Oxidized flavoprotein + (E)-2-Methylbutanal oxime

22. L-phenylalanine,NADPH:oxygen oxidoreductase (N-hydroxylating) (R09578), EC 1.14.14.40
   2 O2 + L-Phenylalanine + 2 Reduced flavoprotein ⇌ 3 H2O + CO2 + 2 Oxidized flavoprotein + (1E)-phenylacetaldehyde oxime

23. L-tyrosine,[reduced NADPH-hemoprotein reductase]:oxygen oxidoreductase (N-hydroxylating) (R10671), EC 1.14.14.36
   2 O2 + L-Tyrosine + 2 Reduced flavoprotein ⇌ 3 H2O + CO2 + 2 Oxidized flavoprotein + (E)-4-Hydroxyphenylacetaldehyde-oxime

24. 4-hydroxyphenylacetaldehyde-oxime,NADPH:oxygen oxidoreductase (adding cysteine) (R10672), EC 1.14.14.45
   NADPH + O2 + H+ + L-Cysteine + (E)-4-Hydroxyphenylacetaldehyde-oxime ⇌ 2 H2O + NADP + S-(Hydroxyphenylacetothiohydroximoyl)-L-cysteine

25. phenylacetaldehyde-oxime,NADPH:oxygen oxidoreductase (adding cysteine) (R10670), EC 1.14.14.45
   NADPH + O2 + H+ + L-Cysteine + (1E)-phenylacetaldehyde oxime ⇌ 2 H2O + NADP + S-(Phenylacetothiohydroximoyl)-L-cysteine

26. L-leucine,NADPH:oxygen oxidoreductase (N-hydroxylating, decarboxylating) (R08664), EC 1.14.13.-
   2 NADPH + 2 O2 + 2 H+ + L-Leucine ⇌ 3 H2O + 2 NADP + CO2 + 3-Methylbutyraldehyde oxime

27. 3'-phosphoadenylyl-sulfate:4-methylthiobutyl-desulfoglucosinolate sulfotransferase (R08671), EC 2.8.2.-
   3-phosphoadenylylsulfate + 4-Methylthiobutyl-desulfoglucosinolate → Adenosine 3-5-bisphosphate + Glucoerucin

28. 3'-phosphoadenylyl-sulfate:7-methylthioheptyl-desulfoglucosinolate sulfotransferase (R11887), EC 2.8.2.38
   3-phosphoadenylylsulfate + C21650 → Adenosine 3-5-bisphosphate + 7-Methylthioheptyl glucosinolate

29. 3'-phosphoadenylyl-sulfate:8-methylthiooctyl-desulfoglucosinolate sulfotransferase (R11888), EC 2.8.2.38
   3-phosphoadenylylsulfate + C21746 → Adenosine 3-5-bisphosphate + 8-Methylthiooctyl glucosinolate

30. side chain-elongation (R08690)
   L-Phenylalanine ⇌ L-Homophenylalanine
   Note: Incomplete reaction

31. L-phenylalanine,NADPH:oxygen oxidoreductase (N-hydroxylating, decarboxylating) (R08655), EC 1.14.13.-
   2 NADPH + 2 O2 + 2 H+ + L-Homophenylalanine → 3 H2O + 2 NADP + CO2 + 3-Phenylpropionaldoxim

32. L-methionine:2-oxo-acid aminotransferase (R08618), EC 2.6.1.88
   L-Methionine + 2-Oxo acid ⇌ L-Amino acid + 4-methylthio 2-oxobutyrate

33. homomethionine:2-oxo-acid aminotransferase (R08622), EC 2.6.1.-
   L-Amino acid + 2-Oxo-5-methylthiopentanoic acid ⇌ 2-Oxo acid + Homomethionine

34. dihomomethionine:2-oxo-acid aminotransferase (R08626), EC 2.6.1.-
   L-Amino acid + 2-Oxo-6-methylthiohexanoic acid ⇌ 2-Oxo acid + Dihomomethionine

35. trihomomethionine:2-oxo-acid aminotransferase (R08630), EC 2.6.1.-
   L-Amino acid + 2-Oxo-7-methylthioheptanoic acid ⇌ 2-Oxo acid + Trihomomethionine

36. tetrahomomethionine:2-oxo-acid aminotransferase (R08638), EC 2.6.1.-
   L-Amino acid + 8-Methylthio-2-octanoic acid ⇌ 2-Oxo acid + Tetrahomomethionine

37. pentahomomethionine:2-oxo-acid aminotransferase (R08643), EC 2.6.1.-
   L-Amino acid + 9-Methylthio-2-nonanoic acid ⇌ 2-Oxo acid + Pentahomomethionine

38. hexahomomethionine:2-oxo-acid aminotransferase (R08647), EC 2.6.1.-
   L-Amino acid + 10-Methylthio-2-decanoic acid ⇌ 2-Oxo acid + Hexahomomethionine

39. hexahomomethionine,[NADPH---hemoprotein reductase]:oxygen oxidoreductase (R08675), EC 1.14.14.42
   2 O2 + 2 Reduced flavoprotein + Hexahomomethionine → 3 H2O + CO2 + 2 Oxidized flavoprotein + 9-Methylthiononanaldoxime

40. pentahomomethionine,[NADPH---hemoprotein reductase]:oxygen oxidoreductase (R08674), EC 1.14.14.42
   2 O2 + 2 Reduced flavoprotein + Pentahomomethionine → 3 H2O + CO2 + 2 Oxidized flavoprotein + 8-Methylthiooctanaldoxime

41. tetrahomomethionine,[NADPH---hemoprotein reductase]:oxygen oxidoreductase (R08673), EC 1.14.14.42
   2 O2 + 2 Reduced flavoprotein + Tetrahomomethionine → 3 H2O + CO2 + 2 Oxidized flavoprotein + 7-Methylthioheptanaldoxime

42. trihomomethionine,[NADPH---hemoprotein reductase]:oxygen oxidoreductase (R08672), EC 1.14.14.42
   2 O2 + 2 Reduced flavoprotein + Trihomomethionine → 3 H2O + CO2 + 2 Oxidized flavoprotein + 6-Methylthiohexanaldoxime

43. dihomomethionine,[NADPH---hemoprotein reductase]:oxygen oxidoreductase (R08670), EC 1.14.14.42
   2 O2 + 2 Reduced flavoprotein + Dihomomethionine → 3 H2O + CO2 + 2 Oxidized flavoprotein + 5-Methylthiopentanaldoxime

44. acetyl-CoA:4-methylthio-2-oxobutanoate C-acetyltransferase (thioester-hydrolysing, carboxymethyl-forming) (R08619), EC 2.3.3.17
   H2O + Acetyl-CoA + 4-methylthio 2-oxobutyrate ⇌ CoA + 2-(2'-Methylthio)ethylmalate

45. 2-(2'-methylthio)ethylmalate hydroxymutase (R08620), EC 4.2.1.170
   2-(2'-Methylthio)ethylmalate ⇌ 3-(2'-Methylthio)ethylmalate

46. 3-(2'-methylthio)ethylmalate:NAD+ oxidoreductase (decarboxylating) (R08621), EC 1.1.1.-
   NAD + 3-(2'-Methylthio)ethylmalate ⇌ NADH + CO2 + H+ + 2-Oxo-5-methylthiopentanoic acid

47. acetyl-CoA:5-methylthio-2-oxopentanoate C-acetyltransferase (thioester-hydrolysing, carboxymethyl-forming) (R08623), EC 2.3.3.17
   H2O + Acetyl-CoA + 2-Oxo-5-methylthiopentanoic acid → CoA + 2-(3'-Methylthio)propylmalate

48. 2-(3'-methylthio)propylmalate hydroxymutase (R08624), EC 4.2.1.170
   2-(3'-Methylthio)propylmalate → 3-(3'-Methylthio)propylmalate

49. 3-(3'-methylthio)propylmalate:NAD+ oxidoreductase (decarboxylating) (R08625), EC 1.1.1.-
   NAD + 3-(3'-Methylthio)propylmalate → NADH + CO2 + H+ + 2-Oxo-6-methylthiohexanoic acid

50. acetyl-CoA:6-methylthio-2-oxohexanoate C-acetyltransferase (thioester-hydrolysing, carboxymethyl-forming) (R08627), EC 2.3.3.17
   H2O + Acetyl-CoA + 2-Oxo-6-methylthiohexanoic acid → CoA + 2-(4'-Methylthio)butylmalate

51. 2-(3'-methylthio)butylmalate hydroxymutase (R08628), EC 4.2.1.170
   2-(4'-Methylthio)butylmalate → 3-(4'-Methylthio)butylmalate

52. 3-(4'-methylthio)butylmalate:NAD+ oxidoreductase (decarboxylating) (R08629), EC 1.1.1.-
   NAD + 3-(4'-Methylthio)butylmalate → NADH + CO2 + H+ + 2-Oxo-7-methylthioheptanoic acid

53. acetyl-CoA:7-methylthio-2-oxoheptanoate C-acetyltransferase (thioester-hydrolysing, carboxymethyl-forming) (R08631), EC 2.3.3.17
   H2O + Acetyl-CoA + 2-Oxo-7-methylthioheptanoic acid → CoA + 2-(5'-Methylthio)pentylmalate

54. 2-(3'-methylthio)pentylmalate hydroxymutase (R08634), EC 4.2.1.170
   2-(5'-Methylthio)pentylmalate → 3-(5'-Methylthio)pentylmalate

55. 3-(5'-methylthio)pentylmalate:NAD+ oxidoreductase (decarboxylating) (R08636), EC 1.1.1.-
   NAD + 3-(5'-Methylthio)pentylmalate → NADH + CO2 + H+ + 8-Methylthio-2-octanoic acid

56. acetyl-CoA:8-methylthio-2-oxooctanoate C-acetyltransferase (thioester-hydrolysing, carboxymethyl-forming) (R08640), EC 2.3.3.17
   H2O + Acetyl-CoA + 8-Methylthio-2-octanoic acid → CoA + 2-(6'-Methylthio)hexylmalate

57. 2-(3'-methylthio)hexylmalate hydroxymutase (R08641), EC 4.2.1.170
   2-(6'-Methylthio)hexylmalate → 3-(6'-Methylthio)hexylmalate

58. 3-(6'-methylthio)hexylmalate:NAD+ oxidoreductase (decarboxylating) (R08642), EC 1.1.1.-
   NAD + 3-(6'-Methylthio)hexylmalate → NADH + CO2 + H+ + 9-Methylthio-2-nonanoic acid

59. acetyl-CoA:9-methylthio-2-oxononanoate C-acetyltransferase (thioester-hydrolysing, carboxymethyl-forming) (R08644), EC 2.3.3.17
   H2O + Acetyl-CoA + 9-Methylthio-2-nonanoic acid → CoA + 2-(7'-Methylthio)heptylmalate

60. 2-(3'-methylthio)heptylmalate hydroxymutase (R08645), EC 4.2.1.170
   2-(7'-Methylthio)heptylmalate → 3-(7'-Methylthio)heptylmalate

61. 3-(7'-methylthio)heptylmalate:NAD+ oxidoreductase (decarboxylating) (R08646), EC 1.1.1.-
   NAD + 3-(7'-Methylthio)heptylmalate → NADH + CO2 + H+ + 10-Methylthio-2-decanoic acid